Cofactor and Prosthetic Group Biosynthesis in an organism or community that the file does not name
Subsystem of SRR9219963.asm1 (Gibbons-Lab/2021_microbiome_course_data), a genome-scale metabolic model of an organism or community that the file does not name. It holds 103 reactions and 77 genes.
The model file names no subsystems; reactions are grouped by the subsystem or pathway that their identifiers have in BiGG, VMH, KEGG or MetaCyc, so a group may be only a fragment of its pathway.

- 4-aminobenzoyl-glutamate + H2O <-> 4-Aminobenzoate + L-Glutamate in the cytosol. P-aminobenzoyl-glutamate hydrolase, encoded by k141_14_44 and k141_48_6.
- ATP + Dihydropteroate + L-Glutamate -> ADP + 7,8-Dihydrofolate + H+ + Phosphate in the cytosol. Dihydrofolate synthase (EC 6.3.2.12, 6.3.2.17), encoded by k141_122_2.
- 7,8-Dihydrofolate + H+ + Nicotinamide adenine dinucleotide phosphate - reduced <-> Nicotinamide adenine dinucleotide phosphate + 5,6,7,8-Tetrahydrofolate in the cytosol. Dihydrofolate reductase (EC 1.5.1.3), encoded by k141_105_63 or k141_105_64 or k141_118_10 or k141_84_15.
- ATP + L-Glutamate + TRNA (Glu) -> AMP + L-Glutamyl-tRNA(Glu) + Diphosphate in the cytosol. Glutamyl-tRNA synthetase (EC 6.1.1.17, 6.1.1.24), encoded by k141_62_6.
- L-Glutamyl-tRNA(Glu) + H+ + Nicotinamide adenine dinucleotide phosphate - reduced -> L-Glutamate 1-semialdehyde + Nicotinamide adenine dinucleotide phosphate + TRNA (Glu) in the cytosol. Glutamyl-tRNA reductase (EC 1.2.1.70), no gene assigned.
- L-Glutamate 1-semialdehyde <-> 5-Amino-4-oxopentanoate in the cytosol. Glutamate-1-semialdehyde aminotransferase (EC 5.4.3.8), no gene assigned.
- 2 5-Amino-4-oxopentanoate -> 2 H2O + H+ + Porphobilinogen in the cytosol. Porphobilinogen synthase (EC 4.2.1.24), no gene assigned.
- L-Glutamate 1-semialdehyde + H2O + Nicotinamide adenine dinucleotide phosphate -> L-Glutamate + 2 H+ + Nicotinamide adenine dinucleotide phosphate - reduced in the cytosol. GSEALD, no gene assigned.
- Glyceraldehyde 3-phosphate + L-Glutamine + D-Ribulose 5-phosphate <-> L-Glutamate + 3 H2O + H+ + Phosphate + Pyridoxal 5'-phosphate in the cytosol. Pyridoxal 5-phosphate synthase (EC 4.3.3.6), no gene assigned.
- D-Alanine + Pyridoxal 5'-phosphate -> Pyridoxamine 5'-phosphate + Pyruvate in the cytosol. D-alanine transaminase, encoded by k141_104_57.
- H2O + Pyridoxamine 5'-phosphate -> Phosphate + Pyridoxamine in the cytosol. Hypothetical enyme (EC 3.1.3.74), encoded by k141_168_47.
- ATP + Pyridoxamine -> ADP + H+ + Pyridoxamine 5'-phosphate in the cytosol. Pyridoxamine kinase (EC 2.7.1.35), encoded by k141_34_18.
- Glyceraldehyde 3-phosphate + H+ + Pyruvate -> CO2 + 1-deoxy-D-xylulose 5-phosphate in the cytosol. 1-deoxy-D-xylulose 5-phosphate synthase (EC 2.2.1.7), encoded by k141_97_17.
- 1-deoxy-D-xylulose 5-phosphate + H+ + Nicotinamide adenine dinucleotide phosphate - reduced -> 2-C-methyl-D-erythritol 4-phosphate + Nicotinamide adenine dinucleotide phosphate in the cytosol. 1-deoxy-D-xylulose reductoisomerase (EC 1.1.1.267), no gene assigned.
- ATP + L-Cysteine + 1-deoxy-D-xylulose 5-phosphate + L-Tyrosine -> 4-Hydroxy-benzyl alcohol + 4-Methyl-5-(2-phosphoethyl)-thiazole + L-Alanine + AMP + CO2 + H2O + H+ + Diphosphate in the cytosol. Thiazole phosphate synthesis, encoded by k141_104_19 or k141_178_3 or (k141_104_19 and k141_29_14) or (k141_155_4 and k141_29_14).
- 2-Methyl-4-amino-5-hydroxymethylpyrimidine diphosphate + 4-Methyl-5-(2-phosphoethyl)-thiazole + H+ -> Diphosphate + Thiamin monophosphate in the cytosol. Thiamine-phosphate diphosphorylase (EC 2.5.1.3), encoded by k141_34_18.
- L-Alanine + Pyridoxal 5'-phosphate -> Pyridoxamine 5'-phosphate + Pyruvate in the cytosol. Alanine transaminase, encoded by k141_104_57.
- H2O + Pyridoxal 5'-phosphate -> Phosphate + Pyridoxal in the cytosol. Pyridoxal 5-phosphate phosphatase (EC 3.1.3.74), encoded by k141_168_47 or k141_194_78 or k141_218_48 or k141_42_9 or k141_99_5.
- ATP + Pyridoxal -> ADP + H+ + Pyridoxal 5'-phosphate in the cytosol. Pyridoxal kinase (EC 2.7.1.35), encoded by k141_34_18.
- 4-Hydroxy-L-threonine + ATP -> ADP + H+ + O-Phospho-4-hydroxy-L-threonine in the cytosol. 4-Hydroxy-L-threonine kinase (EC 2.7.1), encoded by k141_55_15.
- Chorismate + L-Glutamine -> 4-amino-4-deoxychorismate + L-Glutamate in the cytosol. 4-amino-4-deoxychorismate synthase (EC 2.6.1.85), encoded by k141_10_4 or k141_112_22 or k141_112_23 or (k141_112_22 and k141_112_23).
- 4-amino-4-deoxychorismate -> 4-Aminobenzoate + H+ + Pyruvate in the cytosol. 4-aminobenzoate synthase (EC 4.1.3.38), encoded by k141_112_22 or k141_26_1.
- 5-Amino-6-(5'-phosphoribosylamino)uracil + H+ + Nicotinamide adenine dinucleotide phosphate - reduced -> 5-Amino-6-(5'-phosphoribitylamino)uracil + Nicotinamide adenine dinucleotide phosphate in the cytosol. 5-amino-6-(5-phosphoribosylamino)uracil reductase (EC 1.1.1.193), encoded by k141_168_44.
- 5-Amino-6-(5'-phosphoribitylamino)uracil + H2O -> 4-(1-D-Ribitylamino)-5-aminouracil + Phosphate in the cytosol. Pyrimidine phosphatase (EC 3.1.3.-, 3.1.3.104), encoded by k141_194_78.
- 4-(1-D-Ribitylamino)-5-aminouracil + 3,4-dihydroxy-2-butanone 4-phosphate -> 6,7-Dimethyl-8-(1-D-ribityl)lumazine + 2 H2O + Phosphate in the cytosol. Riboflavin synthase (EC 2.5.1.78, 2.5.1.9), no gene assigned.
- 2 6,7-Dimethyl-8-(1-D-ribityl)lumazine -> 4-(1-D-Ribitylamino)-5-aminouracil + Riboflavin C17H20N4O6 in the cytosol. Riboflavin synthase (EC 2.5.1.9), no gene assigned.
- H+ + Nicotinamide adenine dinucleotide phosphate - reduced + Riboflavin C17H20N4O6 -> Nicotinamide adenine dinucleotide phosphate + Reduced riboflavin in the cytosol. Flavin reductase (EC 1.5.1.30, 1.5.1.41), encoded by k141_30_3.
- ATP + Riboflavin C17H20N4O6 -> ADP + FMN C17H19N4O9P + H+ in the cytosol. Riboflavin kinase (EC 2.7.1.26), encoded by k141_84_16.
- ATP + FMN C17H19N4O9P + H+ -> Flavin adenine dinucleotide oxidized + Diphosphate in the cytosol. FMN adenylyltransferase (EC 2.7.7.2), encoded by k141_84_16.
- FMN C17H19N4O9P + H+ + Nicotinamide adenine dinucleotide - reduced -> Reduced FMN + Nicotinamide adenine dinucleotide in the cytosol. FMN reductase (EC 1.5.1.-, 1.5.1.36, 1.5.1.39, 1.5.1.41, 1.5.1.42), encoded by k141_112_8.
- L-Aspartate + H+ -> Beta-Alanine + CO2 in the cytosol. Aspartate 1-decarboxylase (EC 4.1.1.11, 4.1.1.15), encoded by k141_130_17.
- Beta-Alanine + ATP + (R)-Pantoate -> AMP + H+ + (R)-Pantothenate + Diphosphate in the cytosol. Pantothenate synthase (EC 6.3.2.1), encoded by k141_105_78.
- ATP + (R)-Pantothenate -> D-4'-Phosphopantothenate + ADP + H+ in the cytosol. Pantothenate kinase (EC 2.7.1.33), encoded by k141_217_3.
- D-4'-Phosphopantothenate + CTP + L-Cysteine -> N-((R)-4-Phosphopantothenoyl)-L-cysteine + CMP + H+ + Diphosphate in the cytosol. Phosphopantothenate-cysteine ligase (EC 6.3.2.5), encoded by k141_99_22.
- N-((R)-4-Phosphopantothenoyl)-L-cysteine + H+ -> CO2 + Pantetheine 4'-phosphate in the cytosol. Phosphopantothenoylcysteine decarboxylase (EC 4.1.1.36), encoded by k141_99_22.
- ATP + H+ + Pantetheine 4'-phosphate -> Dephospho-CoA + Diphosphate in the cytosol. Pantetheine-phosphate adenylyltransferase (EC 2.7.7.3), encoded by k141_10_37.
- ATP + Dephospho-CoA -> ADP + Coenzyme A + H+ in the cytosol. Dephospho-CoA kinase (EC 2.7.1.24), encoded by k141_154_49.
- L-Aspartate + Ubiquinone-8 -> H+ + Iminoaspartate + Ubiquinol-8 in the cytosol. L-aspartate oxidase, encoded by k141_168_39.
- Dihydroxyacetone phosphate + Iminoaspartate -> 2 H2O + Phosphate + Quinolinate in the cytosol. Quinolinate synthase (EC 2.5.1.72), encoded by k141_168_41.
- 2 H+ + 5-Phospho-alpha-D-ribose 1-diphosphate + Quinolinate -> CO2 + Nicotinate D-ribonucleotide + Diphosphate in the cytosol. Nicotinate-nucleotide diphosphorylase (carboxylating) (EC 2.4.2.19), encoded by k141_168_40.
- L-Aspartate + Menaquinone 8 -> H+ + Iminoaspartate + Menaquinol 8 in the cytosol. L-aspartate oxidase, encoded by k141_168_39.
- L-Aspartate + Fumarate -> H+ + Iminoaspartate + Succinate in the cytosol. L-aspartate oxidase (EC 1.5.99), encoded by k141_168_38 or k141_168_39.
- L-Aspartate + O2 -> Hydrogen peroxide + H+ + Iminoaspartate in the cytosol. L-aspartate oxidase (EC 1.4.3.16), encoded by k141_168_39.
- 4-(cytidine 5'-diphospho)-2-C-methyl-D-erythritol + ATP -> 2-phospho-4-(cytidine 5'-diphospho)-2-C-methyl-D-erythritol + ADP + H+ in the cytosol. 4-(cytidine 5'-diphospho)-2-C-methyl-D-erythritol kinase (EC 2.7.1.148), encoded by k141_55_15.
- 2-phospho-4-(cytidine 5'-diphospho)-2-C-methyl-D-erythritol -> 2-C-methyl-D-erythritol 2,4-cyclodiphosphate + CMP in the cytosol. 2-C-methyl-D-erythritol 2,4-cyclodiphosphate synthase (EC 4.6.1.12), no gene assigned.
- D-Ribulose 5-phosphate -> 3,4-dihydroxy-2-butanone 4-phosphate + Formate in the cytosol. 3,4-Dihydroxy-2-butanone-4-phosphate synthase (EC 4.1.99.12), no gene assigned.
- 1-hydroxy-2-methyl-2-(E)-butenyl 4-diphosphate + H+ + Nicotinamide adenine dinucleotide - reduced -> Dimethylallyl diphosphate + H2O + Nicotinamide adenine dinucleotide in the cytosol. 1-hydroxy-2-methyl-2-(E)-butenyl 4-diphosphate reductase (dmpp) (EC 1.17.1.2), encoded by k141_105_77.
- Dimethylallyl diphosphate + Isopentenyl diphosphate -> Geranyl diphosphate + Diphosphate in the cytosol. Dimethylallyltranstransferase (EC 2.5.1.1), encoded by k141_142_36 or k141_181_17.
- Geranyl diphosphate + Isopentenyl diphosphate -> Farnesyl diphosphate + Diphosphate in the cytosol. Geranyltranstransferase (EC 2.5.1.10), encoded by k141_142_36 or k141_181_17 or k141_84_28.
- Farnesyl diphosphate + 5 Isopentenyl diphosphate -> All-trans-Octaprenyl diphosphate + 5 Diphosphate in the cytosol. Octaprenyl pyrophosphate synthase (EC 2.5.1.90), encoded by k141_181_17.
- 1,4-Dihydroxy-2-naphthoate + H+ + All-trans-Octaprenyl diphosphate -> 2-Demethylmenaquinol 8 + CO2 + Diphosphate in the cytosol. 1,4-dihydroxy-2-naphthoate octaprenyltransferase (EC 2.5.1.74), encoded by k141_130_35.
- 2-Demethylmenaquinol 8 + S-Adenosyl-L-methionine -> S-Adenosyl-L-homocysteine + H+ + Menaquinol 8 in the cytosol. S-adenosylmethione:2-demthylmenaquinole methyltransferase (menaquinone 8) (EC 2.1.1.163), no gene assigned.
- 4-Hydroxybenzoate + All-trans-Octaprenyl diphosphate -> 3-Octaprenyl-4-hydroxybenzoate + Diphosphate in the cytosol. Hydroxybenzoate octaprenyltransferase (EC 2.5.1.39), no gene assigned.
- 3-Octaprenyl-4-hydroxybenzoate + H+ -> 2-Octaprenylphenol + CO2 in the cytosol. Octaprenyl-hydroxybenzoate decarboxylase (EC 4.1.1.98), encoded by k141_130_35.
- 2-Octaprenylphenol + 0.5 O2 -> 2-Octaprenyl-6-hydroxyphenol in the cytosol. 2-Octaprenylphenol hydroxylase, encoded by k141_73_54.
- Farnesyl diphosphate + 8 Isopentenyl diphosphate + H+ -> 8 Diphosphate + Undecaprenyl diphosphate in the cytosol. Undecaprenyl diphosphate synthase (EC 2.5.1.31), encoded by k141_84_28 or (k141_181_17 and k141_84_28).
- Isopentenyl diphosphate <-> Dimethylallyl diphosphate in the cytosol. Isopentenyl-diphosphate D-isomerase (EC 5.3.3.2), encoded by k141_58_19.
- D-Erythrose 4-phosphate + H2O + Nicotinamide adenine dinucleotide <-> 4-Phospho-D-erythronate + 2 H+ + Nicotinamide adenine dinucleotide - reduced in the cytosol. Erythrose 4-phosphate dehydrogenase (EC 1.2.1.72), encoded by k141_80_13.
- ATP + GDP -> AMP + H+ + Guanosine 3',5'-bis(diphosphate) in the cytosol. GDP diphosphokinase (EC 2.7.6.5), encoded by k141_194_38 or k141_199_28.
- H2O + Guanosine 3',5'-bis(diphosphate) -> GDP + Diphosphate in the cytosol. Guanosine-3',5'-bis(diphosphate) 3'-diphosphatase (EC 3.1.7.2), encoded by k141_194_38 or k141_199_28.
- Oxidized glutathione + H+ + Nicotinamide adenine dinucleotide phosphate - reduced <-> 2 Reduced glutathione + Nicotinamide adenine dinucleotide phosphate in the cytosol. Glutathione oxidoreductase (EC 1.8.1.7), encoded by k141_105_16 or k141_137_5.
- Reduced glutathione + H2O -> Cys Gly + L-Glutamate in the periplasm. Glutathione hydralase (periplasmic) (EC 3.4.19.13), no gene assigned.
- GTP + H2O -> 2-Amino-4-hydroxy-6-(erythro-1,2,3-trihydroxypropyl)dihydropteridine triphosphate + Formate + H+ in the cytosol. GTP cyclohydrolase I (EC 3.5.4.16), no gene assigned.
- 2-Amino-4-hydroxy-6-(erythro-1,2,3-trihydroxypropyl)dihydropteridine triphosphate + H2O -> Dihydroneopterin monophosphate + H+ + Diphosphate in the cytosol. Dihydroneopterin triphosphate pyrophosphatase (EC 3.6.1.67), encoded by k141_104_11 or k141_105_80 or k141_11_20 or k141_23_1.
- Dihydroneopterin monophosphate + H2O -> Dihydroneopterin + Phosphate in the cytosol. Dihydroneopterin monophosphate dephosphorylase (EC 3.6.1.-), encoded by k141_105_80 or k141_11_20 or k141_23_1.
- ATP + GTP -> AMP + Guanosine 3'-diphosphate 5'-triphosphate + H+ in the cytosol. GTP diphosphokinase (EC 2.7.6.5), encoded by k141_194_38 or k141_199_28.
- Guanosine 3'-diphosphate 5'-triphosphate + H2O -> GTP + Diphosphate in the cytosol. Guanosine 3'-diphosphate 5'-triphosphate 3'-diphosphatase (EC 3.1.7.2), encoded by k141_199_28.
- 4-Methyl-5-(2-hydroxyethyl)-thiazole + ATP -> 4-Methyl-5-(2-phosphoethyl)-thiazole + ADP + H+ in the cytosol. Hydroxyethylthiazole kinase (EC 2.7.1.50), no gene assigned.
- 4-Amino-5-hydroxymethyl-2-methylpyrimidine + ATP -> 4-Amino-2-methyl-5-phosphomethylpyrimidine + ADP + H+ in the cytosol. Hydroxymethylpyrimidine kinase (ATP) (EC 2.7.1.49), encoded by k141_206_51 or k141_34_18.
- 4-Amino-2-methyl-5-phosphomethylpyrimidine + ATP -> 2-Methyl-4-amino-5-hydroxymethylpyrimidine diphosphate + ADP in the cytosol. Phosphomethylpyrimidine kinase (EC 2.7.4.7), encoded by k141_206_51 or k141_34_18 or k141_80_24.
- 2-Methyl-4-amino-5-hydroxymethylpyrimidine diphosphate + H2O -> 4-Amino-2-methyl-5-phosphomethylpyrimidine + H+ + Phosphate in the cytosol. 2-Methyl-4-amino-5-hydroxymethylpyrimidine diphosphatase, encoded by k141_194_78 or k141_218_48 or k141_42_9.
- Chorismate <-> Isochorismate in the cytosol. Isochorismate synthase (EC 5.4.4.2), no gene assigned.
- H2O + Isochorismate -> 2,3-Dihydro-2,3-dihydroxybenzoate + Pyruvate in the cytosol. Isochorismatase (EC 3.3.2.1), no gene assigned.
- 2,3-Dihydro-2,3-dihydroxybenzoate + Nicotinamide adenine dinucleotide <-> 2,3-Dihydroxybenzoate + H+ + Nicotinamide adenine dinucleotide - reduced in the cytosol. 2,3-dihydro-2,3-dihydroxybenzoate dehydrogenase (EC 1.3.1.28), encoded by k141_128_43 or k141_218_66.
- 1-hydroxy-2-methyl-2-(E)-butenyl 4-diphosphate + H+ + Nicotinamide adenine dinucleotide - reduced -> H2O + Isopentenyl diphosphate + Nicotinamide adenine dinucleotide in the cytosol. 1-hydroxy-2-methyl-2-(E)-butenyl 4-diphosphate reductase (ipdp) (EC 1.17.1.2), encoded by k141_105_77.
- ATP + Lipoate + H+ -> Lipoyl-AMP + Diphosphate in the cytosol. Lipoate-ATP adenylate transferase (EC 2.7.7.63, 6.3.1.20), encoded by k141_105_55.
- Lipoyl-AMP -> AMP + Lipoate (protein bound) in the cytosol. Lipoyl-adenylate protein ligase, encoded by k141_105_55 or k141_142_12.
- ATP + L-Threonine -> ADP + H+ + L-Threonine O-3-phosphate in the cytosol. L threonine kinase (EC 2.7.1.177), encoded by k141_55_35.
- H+ + L-Threonine O-3-phosphate -> D-1-Aminopropan-2-ol O-phosphate + CO2 in the cytosol. L threonine phosphate decarboxylase (EC 4.1.1.81), encoded by k141_104_64.
- 3-Methyl-2-oxobutanoate + H2O + 5,10-Methylenetetrahydrofolate -> 2-Dehydropantoate + 5,6,7,8-Tetrahydrofolate in the cytosol. 3-methyl-2-oxobutanoate hydroxymethyltransferase (EC 2.1.2.11), no gene assigned.
- 2-Dehydropantoate + H+ + Nicotinamide adenine dinucleotide phosphate - reduced -> Nicotinamide adenine dinucleotide phosphate + (R)-Pantoate in the cytosol. 2-dehydropantoate 2-reductase (EC 1.1.1.169), encoded by k141_126_2.
- H2O + Nicotinamide adenine dinucleotide -> AMP + 2 H+ + NMN in the cytosol. NAD diphosphatase (EC 3.6.1.22, 3.6.1.9), encoded by k141_5_20.
- ATP + H+ + NMN -> Nicotinamide adenine dinucleotide + Diphosphate in the cytosol. Nicotinamide-nucleotide adenylyltransferase (EC 2.7.7.1, 2.7.7.18), encoded by k141_128_30.
- H2O + NMN -> H+ + Nicotinamide + Alpha-D-Ribose 5-phosphate in the cytosol. NMN nucleosidase (EC 3.2.2.14), encoded by k141_80_4.
- H2O + Nicotinamide -> Nicotinate + Ammonium in the cytosol. Nicotinamidase (EC 3.5.1.19), encoded by k141_104_14 or k141_194_35.
- ATP + H2O + Nicotinate + 5-Phospho-alpha-D-ribose 1-diphosphate -> ADP + Nicotinate D-ribonucleotide + Phosphate + Diphosphate in the cytosol. Nicotinic acid mononucleotide pyrophosphorylase (EC 6.3.4.21), encoded by k141_23_9.
- ATP + Nicotinamide adenine dinucleotide -> ADP + H+ + Nicotinamide adenine dinucleotide phosphate in the cytosol. NAD kinase (EC 2.7.1.23), encoded by k141_194_39.
- H2O + Nicotinamide adenine dinucleotide -> ADPribose + H+ + Nicotinamide in the cytosol. NAD nucleosidase (EC 3.2.2.5, 3.2.2.6, 3.5.1.-), no gene assigned.
- ATP + Deamino-NAD+ + Ammonium -> AMP + H+ + Nicotinamide adenine dinucleotide + Diphosphate in the cytosol. NAD synthase (nh3) (EC 6.3.1.5, 6.3.5.1), encoded by k141_23_10.
- H+ + N-Pantothenoylcysteine -> CO2 + Pantetheine in the cytosol. PNCDC (EC 4.1.1.30), encoded by k141_217_3.
- 2-Succinyl-6-hydroxy-2,4-cyclohexadiene-1-carboxylate -> H2O + O-Succinylbenzoate in the cytosol. O-succinylbenzoate-CoA synthase (EC 4.2.1.113), no gene assigned.
- ATP + Coenzyme A + O-Succinylbenzoate -> AMP + Diphosphate + O-Succinylbenzoyl-CoA in the cytosol. O-succinylbenzoate-CoA ligase (EC 6.2.1.26), encoded by k141_142_5.
- O-Succinylbenzoyl-CoA -> Coenzyme A + 1,4-Dihydroxy-2-naphthoate in the cytosol. Naphthoate synthase (EC 4.1.3.36), no gene assigned.
- H2O + Thiamine diphosphate -> H+ + Phosphate + Thiamin monophosphate in the cytosol. Thiamin pyrophosphatase (EC 3.6.1.-, 3.6.1.15), encoded by k141_111_12 or k141_168_47.
- Hydroxymethylbilane -> H2O + Uroporphyrinogen III in the cytosol. Uroporphyrinogen-III synthase (EC 4.2.1.75), no gene assigned.
- 4 H+ + Uroporphyrinogen III -> 4 CO2 + Coproporphyrinogen III in the cytosol. Uroporphyrinogen decarboxylase (uroporphyrinogen III) (EC 4.1.1.37), no gene assigned.
- Coproporphyrinogen III + 2 H+ + O2 -> 2 CO2 + 2 H2O + Protoporphyrinogen IX in the cytosol. Coproporphyrinogen oxidase (O2 required) (EC 1.3.3.3), encoded by k141_40_11.
- 1.5 O2 + Protoporphyrinogen IX -> 3 H2O + Protoporphyrin in the cytosol. Protoporphyrinogen oxidase (aerobic) (EC 1.3.3.4), encoded by k141_104_55.
- Fe2+ + Protoporphyrin -> 2 H+ + Protoheme in the cytosol. Ferrochelatase (EC 4.99.1.1), no gene assigned.
- 2 S-Adenosyl-L-methionine + Coproporphyrinogen III -> 2 CO2 + 2 5'-Deoxyadenosine + 2 L-Methionine + Protoporphyrinogen IX in the cytosol. Oxygen Independent coproporphyrinogen-III oxidase (EC 1.3.98.3, 1.3.99.22), encoded by k141_40_11.
- 5'-Deoxyadenosine + H2O -> 5'-deoxyribose + Adenine in the cytosol. 5'-deoxyadenosine nuclosidase, encoded by k141_104_13.
- H2O + Pyridoxine 5'-phosphate -> Phosphate + Pyridoxine in the cytosol. Pyridoxine 5-phosphate phosphatase (EC 3.1.3.74), encoded by k141_168_47 or k141_99_5.
- ATP + Pyridoxine -> ADP + H+ + Pyridoxine 5'-phosphate in the cytosol. Pyridoxine kinase (EC 2.7.1.35), encoded by k141_34_18.

Genes: k141_194_78, k141_218_48, k141_42_9, k141_14_44, k141_48_6, k141_55_15, k141_104_13, k141_112_22, k141_26_1, k141_10_4, k141_112_23, k141_104_57, k141_168_44, k141_130_17, k141_168_39, k141_168_38, k141_40_11, k141_128_43, k141_218_66, k141_105_63, k141_105_64, k141_118_10, k141_84_15, k141_122_2, k141_130_35, k141_142_36, k141_181_17, k141_105_77, k141_105_80, k141_11_20, k141_23_1, k141_104_11, k141_154_49, k141_126_2, k141_97_17, k141_80_13, k141_30_3, k141_84_16, k141_112_8, k141_194_38, k141_199_28, k141_62_6, k141_84_28, k141_105_16, k141_137_5, k141_206_51, k141_34_18, k141_168_47, k141_58_19, k141_105_55, k141_142_12, k141_55_35, k141_5_20, k141_194_39, k141_23_10, k141_23_9, k141_128_30, k141_80_4, k141_104_14, k141_194_35, k141_168_40, k141_73_54, k141_105_78, k141_99_5, k141_80_24, k141_217_3, k141_99_22, k141_104_55, k141_10_37, k141_168_41, k141_142_5, k141_111_12, k141_104_64, k141_104_19, k141_178_3, k141_29_14, k141_155_4